One subsystem of model_modified (SysBioChalmers/EnzymeConstrained_humanModels), a genome-scale metabolic model of Homo sapiens: 14 reactions and 18 genes.

1. HMR_7128, EC 2.7.7.4
   ATP + selenate → adenylylselenate + PPi  (cytosol)
   Genes: PAPSS1

2. HMR_7129, EC 2.7.1.25
   adenylylselenate + ATP → 3-phosphoadenylylselenate + ADP  (cytosol)
   Genes: PAPSS1

3. HMR_7130
   3-phosphoadenylylselenate + NADPH → H+ + NADP+ + PAP + selenite  (cytosol)

4. HMR_7131, EC 1.8.1.9
   5 H+ + 3 NADPH + selenite ⇌ 3 H2O + 3 NADP+ + selenide  (cytosol)
   Genes: TXNRD2 or TXNRD3 or TXNRD1

5. HMR_7133, EC 4.4.1.16
   alanine + pyridoxal-phosphate + selenide ⇌ pyridoxine-phosphate + selenocysteine  (cytosol)
   Genes: SCLY

6. HMR_7134, EC 4.4.1.1
   H2O + selenocystathionine ⇌ 2-oxobutyrate + NH3 + selenocysteine  (cytosol)
   Genes: CTH

7. HMR_7137, EC 4.4.1.1
   H2O + selenomethionine ⇌ 2-oxobutyrate + methaneselenol + NH3  (cytosol)
   Genes: CTH

8. HMR_7140, EC 2.1.1.9
   SAH + se-methyl-L-selenocysteine ⇌ SAM + selenocysteine  (cytosol)

9. HMR_7135, EC 4.2.1.22
   H2O + selenocystathionine → selenohomocysteine + serine  (cytosol)
   Genes: CBS

10. HMR_7136, EC 3.3.1.1
   H2O + se-adenosyl-L-selenohomocysteine ⇌ adenosine + selenohomocysteine  (cytosol)
   Genes: AHCY or AHCYL2 or AHCYL1

11. HMR_7138, EC 1.14.13.8
   H+ + NADPH + O2 + selenomethionine → H2O + NADP+ + selenomethionine-se-oxide  (cytosol)
   Genes: FMO5

12. HMR_7139, EC 2.5.1.6
   ATP + H+ + H2O + selenomethionine ⇌ Pi + PPi + se-adenosylselenomethionine  (cytosol)
   Genes: MAT2B or MAT1A or MAT2A

13. HMR_7141, EC 4.4.1.16
   H2O + se-methyl-L-selenocysteine → methaneselenol + NH3 + pyruvate  (cytosol)
   Genes: SCLY

14. HMR_8640, EC 2.1.1.37
   DNA + se-adenosylselenomethionine → DNA-5-methylcytosine + H+ + se-adenosyl-L-selenohomocysteine  (nucleus)
   Genes: DNMT3B or TRDMT1 or DNMT3A or DNMT1

Subsystem: Other amino acid